Metabolic pathways - Pantoea ananatis LMG 20103 (part 5 of 10)
KEGG pathway pam01100
Organism: Pantoea ananatis LMG 20103 (Prokaryotes > Bacteria > Enterobacteria > Pantoea)
Derived from the reference map by orthology, which does not show that the pathway is active here.

## Fatty acid biosynthesis, initiation (module M00082, complete in this genome)
2) Malonyl-CoA <=> Malonyl-[acyl-carrier protein]. Malonyl-CoA + Acyl-carrier protein <=> CoA + Malonyl-[acyl-carrier protein] (R01626, EC 2.3.1.39). Catalysed by [acyl-carrier-protein] S-malonyltransferase: fabD (PANA_1482).
3) From the substrate of step 1: Acetyl-CoA <=> Acetyl-[acyl-carrier protein]. Reaction R01624. No gene is listed for this step.
4) Acetyl-[acyl-carrier protein] + Malonyl-[acyl-carrier protein] <=> Acetoacetyl-[acp]. Reaction R04355 (fabF, fabB), as in step 1 of module M00083.
* Alternative to steps 3-4: Acetyl-CoA + Malonyl-[acyl-carrier protein] <=> Acetoacetyl-[acp]. Acetyl-CoA + Malonyl-[acyl-carrier protein] <=> Acetoacetyl-[acp] + CoA + CO2 (R10707, EC 2.3.1.180). Catalysed by 3-oxoacyl-[acyl-carrier-protein] synthase III: fabH (PANA_1481).

## dTDP-L-Rha biosynthesis, Glc-1P => dTDP-L-Rha (module M00793, complete in this genome)
1) D-Glucose 1-phosphate <=> dTDP-glucose. dTTP + D-Glucose 1-phosphate <=> Diphosphate + dTDP-glucose (R02328, EC 2.7.7.24). Catalysed by glucose-1-phosphate thymidylyltransferase: rmlA2 (PANA_0152), rmlA (PANA_2266).
2) dTDP-glucose <=> dTDP-4-oxo-6-deoxy-D-glucose. dTDP-glucose <=> dTDP-4-oxo-6-deoxy-D-glucose + H2O (R06513, EC 4.2.1.46). Catalysed by dTDP-glucose 4,6-dehydratase: rffG (PANA_0151).
3) dTDP-4-oxo-6-deoxy-D-glucose <=> dTDP-4-dehydro-beta-L-rhamnose (R06514, EC 5.1.3.13). Catalysed by dTDP-4-dehydrorhamnose 3,5-epimerase: rfbC (PANA_2267), PANA_2268.
4) dTDP-4-dehydro-beta-L-rhamnose <=> dTDP-L-rhamnose. dTDP-L-rhamnose + NADP+ <=> dTDP-4-dehydro-beta-L-rhamnose + NADPH + H+ (R02777, EC 1.1.1.133). Catalysed by dTDP-4-dehydrorhamnose reductase: rfbD (PANA_2269).

## Lipoic acid biosynthesis, plants and bacteria, octanoyl-ACP => dihydrolipoyl-E2/H (module M00881, complete in this genome)
1) Octanoyl-[acp] <=> [Lipoyl-carrier protein E2]-N6-octanoyl-L-lysine. Octanoyl-[acp] + Lipoyl-carrier protein E2 <=> [Lipoyl-carrier protein E2]-N6-octanoyl-L-lysine + Acyl-carrier protein (R12427, EC 2.3.1.181). Catalysed by lipoyl(octanoyl) transferase: lipB (PANA_1119).
2) [Lipoyl-carrier protein E2]-N6-octanoyl-L-lysine <=> Enzyme N6-(dihydrolipoyl)lysine. [Lipoyl-carrier protein E2]-N6-octanoyl-L-lysine + [Fe-S] cluster scaffold protein carrying a [4Fe-4S]2+ cluster + 2 S-Adenosyl-L-methionine + 2 Reduced [2Fe-2S] ferredoxin + 8 H+ <=> Enzyme N6-(dihydrolipoyl)lysine + [Fe-S] cluster scaffold protein + 2 Hydrogen sulfide + 4 Fe2+ + 2 L-Methionine + 2 5'-Deoxyadenosine + 2 Oxidized [2Fe-2S] ferredoxin (R12423, EC 2.8.1.8). Catalysed by lipoyl synthase: lipA (PANA_1118).
3) From the substrate of step 1: Octanoyl-[acp] <=> [Glycine cleavage system H]-N6-octanoyl-L-lysine. Octanoyl-[acp] + Glycine cleavage system H <=> [Glycine cleavage system H]-N6-octanoyl-L-lysine + Acyl-carrier protein (R12428, EC 2.3.1.181). Catalysed by lipoyl(octanoyl) transferase: lipB.
4) [Glycine cleavage system H]-N6-octanoyl-L-lysine <=> Dihydrolipoylprotein. [Glycine cleavage system H]-N6-octanoyl-L-lysine + [Fe-S] cluster scaffold protein carrying a [4Fe-4S]2+ cluster + 2 S-Adenosyl-L-methionine + 2 Reduced [2Fe-2S] ferredoxin + 8 H+ <=> Dihydrolipoylprotein + [Fe-S] cluster scaffold protein + 2 Hydrogen sulfide + 4 Fe2+ + 2 L-Methionine + 2 5'-Deoxyadenosine + 2 Oxidized [2Fe-2S] ferredoxin (R12424, EC 2.8.1.8). Catalysed by lipoyl synthase: lipA.

## Guanine ribonucleotide degradation, GMP => Urate (module M00959, complete in this genome)
1) GMP <=> Guanosine. GMP + H2O <=> Guanosine + Orthophosphate (R01227, EC 3.1.3.5, 3.1.3.-). Catalysed by 5'-nucleotidase: nagD; 5'/3'-nucleotidase: surE; 5'-nucleotidase / UDP-sugar diphosphatase: ushA; GMP/IMP 5'-nucleotidase: yrfG.
2) Guanosine <=> Guanine. Guanosine + Orthophosphate <=> Guanine + alpha-D-Ribose 1-phosphate (R02147, EC 2.4.2.1). Catalysed by purine-nucleoside phosphorylase: deoD; purine-nucleoside/S-methyl-5'-thioadenosine phosphorylase / adenosine deaminase: yfiH; purine/pyrimidine-nucleoside phosphorylase: yaiE.
3) Guanine <=> Xanthine. Guanine + H2O <=> Xanthine + Ammonia (R01676, EC 3.5.4.3). Catalysed by guanine deaminase: guaD (PANA_1964).
4) Xanthine <=> Urate. Reaction R02103 (yagR, yagS, xdh, yagT), as in step 7 of module M00958.

## Aerobactin biosynthesis, lysine => aerobactin (module M00918, complete in this genome)
1) L-Lysine <=> N6-Hydroxy-L-lysine. L-Lysine + Oxygen + NADPH + H+ <=> N6-Hydroxy-L-lysine + NADP+ + H2O (R00448, EC 1.14.13.59). Catalysed by lysine N6-hydroxylase: iucD (PANA_0353).
2) N6-Hydroxy-L-lysine <=> N6-Acetyl-N6-hydroxy-L-lysine. Acetyl-CoA + N6-Hydroxy-L-lysine <=> CoA + N6-Acetyl-N6-hydroxy-L-lysine (R03168, EC 2.3.1.102). Catalysed by acetyl CoA:N6-hydroxylysine acetyl transferase: iucB (PANA_0350).
3) N6-Acetyl-N6-hydroxy-L-lysine + Citrate <=> N2-Citryl-N6-acetyl-N6-hydroxy-L-lysine. Citrate + N6-Acetyl-N6-hydroxy-L-lysine + ATP <=> N2-Citryl-N6-acetyl-N6-hydroxy-L-lysine + AMP + Diphosphate (R10090, EC 6.3.2.38). Catalysed by N2-citryl-N6-acetyl-N6-hydroxylysine synthase: iucA (PANA_0349).
4) N2-Citryl-N6-acetyl-N6-hydroxy-L-lysine <=> Aerobactin. N2-Citryl-N6-acetyl-N6-hydroxy-L-lysine + N6-Acetyl-N6-hydroxy-L-lysine + ATP <=> Aerobactin + AMP + Diphosphate (R10091, EC 6.3.2.39). Catalysed by aerobactin synthase: iucC (PANA_0352).

## Thiamine salvage pathway, HMP/HET => TMP (module M00899, complete in this genome)
1) 5-(2-Hydroxyethyl)-4-methylthiazole <=> 4-Methyl-5-(2-phosphooxyethyl)thiazole. ATP + 5-(2-Hydroxyethyl)-4-methylthiazole <=> ADP + 4-Methyl-5-(2-phosphooxyethyl)thiazole (R04448, EC 2.7.1.50). Catalysed by hydroxyethylthiazole kinase: thiM (PANA_2526).
2) New starting compound: 4-Amino-5-hydroxymethyl-2-methylpyrimidine <=> 4-Amino-2-methyl-5-(phosphooxymethyl)pyrimidine. ATP + 4-Amino-5-hydroxymethyl-2-methylpyrimidine <=> ADP + 4-Amino-2-methyl-5-(phosphooxymethyl)pyrimidine (R03471, EC 2.7.1.49). Catalysed by hydroxymethylpyrimidine/phosphomethylpyrimidine kinase: thiD (PANA_2525).
3) 4-Amino-2-methyl-5-(phosphooxymethyl)pyrimidine <=> 4-Amino-5-hydroxymethyl-2-methylpyrimidine diphosphate. ATP + 4-Amino-2-methyl-5-(phosphooxymethyl)pyrimidine <=> ADP + 4-Amino-5-hydroxymethyl-2-methylpyrimidine diphosphate (R04509, EC 2.7.4.7). Catalysed by hydroxymethylpyrimidine/phosphomethylpyrimidine kinase: thiD.
4) 4-Amino-5-hydroxymethyl-2-methylpyrimidine diphosphate + 4-Methyl-5-(2-phosphooxyethyl)thiazole <=> Thiamin monophosphate. 4-Amino-5-hydroxymethyl-2-methylpyrimidine diphosphate + 4-Methyl-5-(2-phosphooxyethyl)thiazole <=> Diphosphate + Thiamin monophosphate (R03223, EC 2.5.1.3). Catalysed by thiamine-phosphate pyrophosphorylase: thiE (PANA_0218).

## dTDP-D-Fuc4NAc biosynthesis, Glc-1P => dTDP-D-Fuc4NAc (module M01025, complete in this genome)
1) D-Glucose 1-phosphate <=> dTDP-glucose. Reaction R02328 (rmlA2, rmlA), as in step 1 of module M00793.
2) dTDP-glucose <=> dTDP-4-oxo-6-deoxy-D-glucose. Reaction R06513 (rffG), as in step 2 of module M00793.
3) dTDP-4-oxo-6-deoxy-D-glucose <=> dTDP-4-amino-4,6-dideoxy-D-galactose. dTDP-4-amino-4,6-dideoxy-D-galactose + 2-Oxoglutarate <=> dTDP-4-oxo-6-deoxy-D-glucose + L-Glutamate (R04438, EC 2.6.1.59). Catalysed by dTDP-4-amino-4,6-dideoxygalactose transaminase: rffA (PANA_0154).
4) dTDP-4-amino-4,6-dideoxy-D-galactose <=> dTDP-4-acetamido-4,6-dideoxy-alpha-D-galactose. Acetyl-CoA + dTDP-4-amino-4,6-dideoxy-D-galactose <=> CoA + dTDP-4-acetamido-4,6-dideoxy-alpha-D-galactose (R10142, EC 2.3.1.210). Catalysed by dTDP-4-amino-4,6-dideoxy-D-galactose acyltransferase: rffC (PANA_0153).

## Zeaxanthin biosynthesis, lycopene => beta-carotene => zeaxanthin (module M01045, complete in this genome)
1) Lycopene <=> gamma-Carotene (R05341, EC 5.5.1.19). Catalysed by lycopene beta-cyclase: crtY (PANA_4160).
2) gamma-Carotene <=> beta-Carotene (R03824, EC 5.5.1.19). Catalysed by lycopene beta-cyclase: crtY.
3) beta-Carotene => beta-Cryptoxanthin. beta-Carotene + 2 Reduced ferredoxin + H+ + Oxygen <=> beta-Cryptoxanthin + 2 Oxidized ferredoxin + H2O (R07558, EC 1.14.15.24). Catalysed by beta-carotene 3-hydroxylase: crtZ (PANA_4163).
4) beta-Cryptoxanthin => Zeaxanthin. beta-Cryptoxanthin + 2 Reduced ferredoxin + H+ + Oxygen <=> Zeaxanthin + 2 Oxidized ferredoxin + H2O (R07559, EC 1.14.15.24). Catalysed by beta-carotene 3-hydroxylase: crtZ.

## Serine biosynthesis, glycerate-3P => serine (module M00020, complete in this genome)
1) 3-Phospho-D-glycerate <=> 3-Phosphonooxypyruvate. 3-Phospho-D-glycerate + NAD+ <=> 3-Phosphonooxypyruvate + NADH + H+ (R01513, EC 1.1.1.95). Catalysed by D-3-phosphoglycerate dehydrogenase / 2-oxoglutarate reductase: gyaR (PANA_1607), serA (PANA_2952), serA (PANA_3196).
2) 3-Phosphonooxypyruvate <=> O-Phospho-L-serine. O-Phospho-L-serine + 2-Oxoglutarate <=> 3-Phosphonooxypyruvate + L-Glutamate (R04173, EC 2.6.1.52). Catalysed by phosphoserine aminotransferase: serC.
3) O-Phospho-L-serine <=> L-Serine. O-Phospho-L-serine + H2O <=> L-Serine + Orthophosphate (R00582, EC 3.1.3.3). Catalysed by phosphoserine phosphatase: serB (PANA_0618).

## Phenylalanine biosynthesis, chorismate => phenylpyruvate => phenylalanine (module M00024, complete in this genome)
1) Chorismate <=> Prephenate (R01715, EC 5.4.99.5). Catalysed by chorismate mutase: aroQ (PANA_4010); chorismate mutase / prephenate dehydratase: pheA (PANA_3015); chorismate mutase / prephenate dehydrogenase: tyrA (PANA_3016).
2) Prephenate <=> Phenylpyruvate. Prephenate <=> Phenylpyruvate + H2O + CO2 (R01373, EC 4.2.1.51, 4.2.1.91). Catalysed by cyclohexadienyl dehydratase: pheC (PANA_3365); chorismate mutase / prephenate dehydratase: pheA.
3) Phenylpyruvate <=> L-Phenylalanine. L-Phenylalanine + 2-Oxoglutarate <=> Phenylpyruvate + L-Glutamate (R00694, EC 2.6.1.1, 2.6.1.57, 2.6.1.9). Catalysed by aspartate aminotransferase: aspC (PANA_1370); histidinol-phosphate aminotransferase: hisC; aromatic-amino-acid transaminase: tyrB.

## Tyrosine biosynthesis, chorismate => HPP => tyrosine (module M00025, complete in this genome)
1) Chorismate <=> Prephenate. Reaction R01715 (aroQ, pheA, tyrA), as in step 1 of module M00024.
2) Prephenate <=> 3-(4-Hydroxyphenyl)pyruvate. Prephenate + NAD+ <=> 3-(4-Hydroxyphenyl)pyruvate + CO2 + NADH + H+ (R01728, EC 1.3.1.12). Catalysed by chorismate mutase / prephenate dehydrogenase: tyrA.
3) 3-(4-Hydroxyphenyl)pyruvate <=> L-Tyrosine. L-Tyrosine + 2-Oxoglutarate <=> 3-(4-Hydroxyphenyl)pyruvate + L-Glutamate (R00734, EC 2.6.1.1, 2.6.1.57, 2.6.1.9). Catalysed by aspartate aminotransferase: aspC; histidinol-phosphate aminotransferase: hisC; aromatic-amino-acid transaminase: tyrB.

## C10-C20 isoprenoid biosynthesis, bacteria (module M00364, complete in this genome)
1) Dimethylallyl diphosphate + Isopentenyl diphosphate <=> Geranyl diphosphate. Dimethylallyl diphosphate + Isopentenyl diphosphate <=> Diphosphate + Geranyl diphosphate (R01658, EC 2.5.1.1). Catalysed by farnesyl diphosphate synthase: ispA (PANA_0977); geranylgeranyl diphosphate synthase, type II: crtE (PANA_4158).
2) Geranyl diphosphate + Isopentenyl diphosphate <=> trans,trans-Farnesyl diphosphate. Geranyl diphosphate + Isopentenyl diphosphate <=> Diphosphate + trans,trans-Farnesyl diphosphate (R02003, EC 2.5.1.10). Catalysed by farnesyl diphosphate synthase: ispA; geranylgeranyl diphosphate synthase, type II: crtE.
3) trans,trans-Farnesyl diphosphate + Isopentenyl diphosphate <=> Geranylgeranyl diphosphate. trans,trans-Farnesyl diphosphate + Isopentenyl diphosphate <=> Diphosphate + Geranylgeranyl diphosphate (R02061, EC 2.5.1.29). Catalysed by geranylgeranyl diphosphate synthase, type II: crtE.

## Proline biosynthesis, glutamate => proline (module M00015, complete in this genome)
1) L-Glutamate <=> L-Glutamyl 5-phosphate. ATP + L-Glutamate <=> ADP + L-Glutamyl 5-phosphate (R00239, EC 2.7.2.11). Catalysed by glutamate 5-kinase: proB (PANA_0892).
2) L-Glutamyl 5-phosphate <=> L-Glutamate 5-semialdehyde. L-Glutamate 5-semialdehyde + Orthophosphate + NADP+ <=> L-Glutamyl 5-phosphate + NADPH + H+ (R03313, EC 1.2.1.41). Catalysed by glutamate-5-semialdehyde dehydrogenase: proA (PANA_0893).
3) L-Glutamate 5-semialdehyde <=> (S)-1-Pyrroline-5-carboxylate. L-Glutamate 5-semialdehyde <=> (S)-1-Pyrroline-5-carboxylate + H2O (R03314). Non-enzymatic.
4) (S)-1-Pyrroline-5-carboxylate <=> L-Proline. L-Proline + NADP+ <=> (S)-1-Pyrroline-5-carboxylate + NADPH + H+ (R01251, EC 1.5.1.2). Catalysed by pyrroline-5-carboxylate reductase: proC (PANA_0942).

## Betaine biosynthesis, choline => betaine (module M00555, complete in this genome)
1) Choline <=> Betaine aldehyde. Choline + Acceptor <=> Betaine aldehyde + Reduced acceptor (R01025, EC 1.1.99.1). Catalysed by choline dehydrogenase: betA (PANA_2168).
2) Betaine aldehyde <=> Betaine. Betaine aldehyde + NAD+ + H2O <=> Betaine + NADH + 2 H+ (R02565, EC 1.2.1.8). Catalysed by betaine-aldehyde dehydrogenase: betB (PANA_2167). Alternatively: Betaine aldehyde + NADP+ + H2O <=> Betaine + NADPH + 2 H+ (R02566, EC 1.2.1.8). Catalysed by betaine-aldehyde dehydrogenase: betB.

## Assimilatory nitrate reduction, nitrate => ammonia (module M00531, complete in this genome)
1) Nitrate <=> Nitrite. Nitrite + Acceptor + H2O <=> Nitrate + Reduced acceptor (R00798, EC 1.7.99.-). Catalysed by assimilatory nitrate reductase catalytic subunit: nasA (PANA_1663).
2) Nitrite <=> Ammonia. Ammonia + 3 NAD+ + 2 H2O <=> Nitrite + 3 NADH + 3 H+ (R00787, EC 1.7.1.4). Catalysed by nitrite reductase [NAD(P)H]: nasB (PANA_1662). Alternatively: Ammonia + 3 NADP+ + 2 H2O <=> Nitrite + 3 NADPH + 3 H+ (R00789, EC 1.7.1.4). Catalysed by nitrite reductase [NAD(P)H]: nasB.

## Phosphatidylethanolamine (PE) biosynthesis, PA => PS => PE (module M00093, complete in this genome)
1) Phosphatidate <=> CDP-diacylglycerol. CTP + Phosphatidate <=> Diphosphate + CDP-diacylglycerol (R01799, EC 2.7.7.41). Catalysed by phosphatidate cytidylyltransferase: cdsA (PANA_0798).
2) CDP-diacylglycerol <=> Phosphatidylserine. CDP-diacylglycerol + L-Serine <=> CMP + Phosphatidylserine (R01800, EC 2.7.8.8). Catalysed by CDP-diacylglycerol---serine O-phosphatidyltransferase: pssA (PANA_3006).
3) Phosphatidylserine <=> Phosphatidylethanolamine. Phosphatidylserine <=> Phosphatidylethanolamine + CO2 (R02055, EC 4.1.1.65). Catalysed by phosphatidylserine decarboxylase: psd (PANA_3546).

## Arginine biosynthesis, ornithine => arginine (module M00844, complete in this genome)
1) Carbamoyl phosphate + L-Ornithine <=> L-Citrulline. Carbamoyl phosphate + L-Ornithine <=> Orthophosphate + L-Citrulline (R01398, EC 2.1.3.3). Catalysed by ornithine carbamoyltransferase: argI (PANA_0489).
2) L-Citrulline + L-Aspartate <=> N-(L-Arginino)succinate. ATP + L-Citrulline + L-Aspartate <=> AMP + Diphosphate + N-(L-Arginino)succinate (R01954, EC 6.3.4.5). Catalysed by argininosuccinate synthase: argG (PANA_3841).
3) N-(L-Arginino)succinate <=> L-Arginine + Fumarate. N-(L-Arginino)succinate <=> Fumarate + L-Arginine (R01086, EC 4.3.2.1). Catalysed by argininosuccinate lyase: argH (PANA_3840).

## Sulfoquinovose degradation, sulfoglycolytic Embden-Meyerhof pathway, beta-sulfoquinovose => (S)-DHPS (module M01049, complete in this genome)
1) 6-Sulfo-beta-D-quinovose <=> 6-Deoxy-6-sulfo-D-fructose (R10765, EC 5.3.1.31). Catalysed by sulfoquinovose isomerase: yihS (PANA_3495).
2) 6-Deoxy-6-sulfo-D-fructose <=> 6-Deoxy-6-sulfo-D-fructose 1-phosphate. ATP + 6-Deoxy-6-sulfo-D-fructose <=> ADP + 6-Deoxy-6-sulfo-D-fructose 1-phosphate (R10970, EC 2.7.1.184). Catalysed by sulfofructose kinase: yihV (PANA_3498).
3) 6-Deoxy-6-sulfo-D-fructose 1-phosphate <=> (2S)-3-Sulfolactaldehyde. 6-Deoxy-6-sulfo-D-fructose 1-phosphate <=> Glycerone phosphate + (2S)-3-Sulfolactaldehyde (R10760, EC 4.1.2.57). Catalysed by sulfofructosephosphate aldolase: yihT (PANA_3496).
4) (2S)-3-Sulfolactaldehyde <=> (2S)-2,3-Dihydroxypropane-1-sulfonate. (2S)-2,3-Dihydroxypropane-1-sulfonate + NAD+ <=> (2S)-3-Sulfolactaldehyde + NADH + H+ (R10719, EC 1.1.1.373). Catalysed by 4-hydroxybutyrate dehydrogenase / sulfolactaldehyde 3-reductase: yihU (PANA_3497).

## GDP-Man biosynthesis, Fru-6P => GDP-Man (module M01000, complete in this genome)
1) D-Fructose 6-phosphate <=> D-Mannose 6-phosphate. D-Mannose 6-phosphate <=> D-Fructose 6-phosphate (R00772, EC 5.3.1.8). Catalysed by mannose-6-phosphate isomerase: manA (PANA_1832).
2) D-Mannose 6-phosphate <=> D-Mannose 1-phosphate (R01818, EC 5.4.2.8). Catalysed by phosphomannomutase: manB (PANA_2491).
3) D-Mannose 1-phosphate <=> GDP-mannose. GTP + D-Mannose 1-phosphate <=> Diphosphate + GDP-mannose (R00885, EC 2.7.7.13). Catalysed by mannose-1-phosphate guanylyltransferase: manC (PANA_2492).

## GDP-6-deoxy-Tal biosynthesis, GDP-Man => GDP-6-deoxy-Tal (module M01019, complete in this genome)
1) GDP-mannose <=> GDP-4-dehydro-6-deoxy-D-mannose. GDP-mannose <=> GDP-4-dehydro-6-deoxy-D-mannose + H2O (R00888, EC 4.2.1.47). Catalysed by GDPmannose 4,6-dehydratase: gca (PANA_2485).
2) GDP-4-dehydro-6-deoxy-D-mannose <=> GDP-6-deoxy-D-talose. GDP-6-deoxy-D-talose + NAD+ <=> GDP-4-dehydro-6-deoxy-D-mannose + NADH + H+ (R03396, EC 1.1.1.135). Catalysed by GDP-6-deoxy-D-talose 4-dehydrogenase: gmd (PANA_2484). Alternatively: GDP-6-deoxy-D-talose + NADP+ <=> GDP-4-dehydro-6-deoxy-D-mannose + NADPH + H+ (R03398, EC 1.1.1.135). Catalysed by GDP-6-deoxy-D-talose 4-dehydrogenase: gmd.

## Cysteine biosynthesis, serine => cysteine (module M00021, complete in this genome)
1) L-Serine <=> O-Acetyl-L-serine. L-Serine + Acetyl-CoA <=> O-Acetyl-L-serine + CoA (R00586, EC 2.3.1.30). Catalysed by serine O-acetyltransferase: cysE (PANA_3877).
2) O-Acetyl-L-serine + Hydrogen sulfide <=> L-Cysteine. O-Acetyl-L-serine + Hydrogen sulfide <=> L-Cysteine + Acetate (R00897, EC 2.5.1.47). Catalysed by cysteine synthase: cys11 (PANA_1004), cysK (PANA_2762).

## Glutathione biosynthesis, glutamate => glutathione (module M00118, complete in this genome)
1) L-Glutamate <=> gamma-L-Glutamyl-L-cysteine. ATP + L-Glutamate + L-Cysteine <=> ADP + Orthophosphate + gamma-L-Glutamyl-L-cysteine (R00894, EC 6.3.2.2). Catalysed by glutamate---cysteine ligase: gshA (PANA_3028).
2) gamma-L-Glutamyl-L-cysteine <=> Glutathione. ATP + gamma-L-Glutamyl-L-cysteine + Glycine <=> ADP + Orthophosphate + Glutathione (R00497, EC 6.3.2.3). Catalysed by glutathione synthase: gshB (PANA_3216).

## Phosphate acetyltransferase-acetate kinase pathway, acetyl-CoA => acetate (module M00579, complete in this genome)
1) Acetyl-CoA <=> Acetyl phosphate. Acetyl-CoA + Orthophosphate <=> CoA + Acetyl phosphate (R00230, EC 2.3.1.8). Catalysed by phosphate acetyltransferase: pta (PANA_2645).
2) Acetyl phosphate <=> Acetate. ATP + Acetate <=> ADP + Acetyl phosphate (R00315, EC 2.7.2.1). Catalysed by acetate kinase: ackA (PANA_2644).

## Glycogen degradation, glycogen => glucose-6P (module M00855, complete in this genome)
1) Starch <=> D-Glucose 1-phosphate. Starch + Orthophosphate <=> Amylose + D-Glucose 1-phosphate (R02111, EC 2.4.1.1). Catalysed by glycogen phosphorylase: malP (PANA_1918), malP (PANA_3692), glgP (PANA_3697); 4-alpha-glucanotransferase: malQ (PANA_1917), malQ (PANA_3691); glycogen debranching enzyme: glgX (PANA_3700).
2) D-Glucose 1-phosphate <=> D-Glucose 6-phosphate (R08639, EC 5.4.2.2). Catalysed by phosphoglucomutase: pgm.

## Proline degradation, proline => glutamate (module M00970, complete in this genome)
1) L-Proline <=> (S)-1-Pyrroline-5-carboxylate. L-Proline + Quinone <=> (S)-1-Pyrroline-5-carboxylate + Hydroquinone (R01253, EC 1.5.5.2). Catalysed by RHH-type transcriptional regulator, proline utilization regulon repressor / proline dehydrogenase / delta 1-pyrroline-5-carboxylate dehydrogenase: putA (PANA_2254).
2) (S)-1-Pyrroline-5-carboxylate <=> L-Glutamate 5-semialdehyde. L-Glutamate 5-semialdehyde <=> (S)-1-Pyrroline-5-carboxylate + H2O (R03314). Non-enzymatic.
3) L-Glutamate 5-semialdehyde <=> L-Glutamate. L-Glutamate 5-semialdehyde + NADP+ + H2O <=> L-Glutamate + NADPH + H+ (R13148, EC 1.2.1.88). Catalysed by RHH-type transcriptional regulator, proline utilization regulon repressor / proline dehydrogenase / delta 1-pyrroline-5-carboxylate dehydrogenase: putA.

## UDP-ManNAcA biosynthesis, UDP-GlcNAc => UDP-ManNAcA (module M01014, complete in this genome)
1) UDP-N-acetyl-alpha-D-glucosamine <=> UDP-N-acetyl-D-mannosamine (R00420, EC 5.1.3.14). Catalysed by UDP-N-acetylglucosamine 2-epimerase (non-hydrolysing): wecB (PANA_0149).
2) UDP-N-acetyl-D-mannosamine <=> UDP-N-acetyl-D-mannosaminouronate. UDP-N-acetyl-D-mannosamine + 2 NAD+ + H2O <=> UDP-N-acetyl-D-mannosaminouronate + 2 NADH + 2 H+ (R03317, EC 1.1.1.336). Catalysed by UDP-N-acetyl-D-mannosaminuronic acid dehydrogenase: wecC (PANA_0150).

## Reductive citrate cycle (Arnon-Buchanan cycle) (module M00173, partly present)
1) Acetyl-CoA <=> Pyruvate. Reaction R01196 or R10866. No gene is listed for this step.
2) Pyruvate <=> Phosphoenolpyruvate. ATP + Pyruvate + H2O <=> AMP + Phosphoenolpyruvate + Orthophosphate (R00199, EC 2.7.9.2). Catalysed by pyruvate, water dikinase: ppsA (PANA_1710).
3) Phosphoenolpyruvate <=> Oxaloacetate. Orthophosphate + Oxaloacetate <=> H2O + Phosphoenolpyruvate + CO2 (R00345, EC 4.1.1.31). Catalysed by phosphoenolpyruvate carboxylase: ppc (PANA_3845).
4) Oxaloacetate <=> (S)-Malate. Reaction R00342. No gene is listed for this step.
5) (S)-Malate <=> Fumarate. Reaction R01082 (fumA, fumC), as in step 9 of module M00009.
6) Fumarate <=> Succinate. Reaction R02164 (sdhA, sdhB, sdhC, sdhD), as in step 8 of module M00009.
7) Succinate <=> Succinyl-CoA. Reaction R00405 (sucD, sucC), as in step 7 of module M00009.
8) Succinyl-CoA <=> 2-Oxoglutarate. Reaction R01197. No gene is listed for this step.
9) 2-Oxoglutarate <=> Isocitrate. Reaction R00267 (icd), as in step 3 of module M00009.
10) Isocitrate <=> cis-Aconitate. Reaction R01900 (acnA, acnB), as in step 2 of module M00009.
11) cis-Aconitate <=> Citrate. Reaction R01325 (acnA, acnB), as in step 2 of module M00009.
12) Citrate <=> (3S)-Citryl-CoA. Reaction R01322. No gene is listed for this step.
13) (3S)-Citryl-CoA <=> Oxaloacetate + Acetyl-CoA. Reaction R00354. No gene is listed for this step.

## Thiamine biosynthesis, prokaryotes, AIR (+ DXP/glycine) => TMP/TPP (module M00895, partly present)
1) Sulfur-carrier protein <=> Adenylyl-[sulfur-carrier protein]. Reaction R07459. No gene is listed for this step.
2) Adenylyl-[sulfur-carrier protein] <=> Thiocarboxy-[sulfur-carrier protein]. [Enzyme]-S-sulfanylcysteine + Adenylyl-[sulfur-carrier protein] + Reduced acceptor <=> AMP + Thiocarboxy-[sulfur-carrier protein] + [Enzyme]-cysteine + Acceptor (R07461, EC 2.8.1.4). Catalysed by tRNA uracil 4-sulfurtransferase: thiI (PANA_0979).
3) New starting compound: Glycine <=> Iminoglycine. Glycine + Oxygen <=> Iminoglycine + Hydrogen peroxide (R07463, EC 1.4.3.19). Catalysed by glycine oxidase: thiO (PANA_4176).
4) 1-Deoxy-D-xylulose 5-phosphate + Iminoglycine + Thiocarboxy-[sulfur-carrier protein] <=> 2-[(2R,5Z)-2-Carboxy-4-methylthiazol-5(2H)-ylidene]ethyl phosphate. 1-Deoxy-D-xylulose 5-phosphate + Iminoglycine + Thiocarboxy-[sulfur-carrier protein] <=> 2-[(2R,5Z)-2-Carboxy-4-methylthiazol-5(2H)-ylidene]ethyl phosphate + Sulfur-carrier protein + 2 H2O (R10247, EC 2.8.1.10). Catalysed by thiazole synthase: thiG (PANA_4174).
5) 2-[(2R,5Z)-2-Carboxy-4-methylthiazol-5(2H)-ylidene]ethyl phosphate <=> 2-(2-Carboxy-4-methylthiazol-5-yl)ethyl phosphate. Reaction R09977. No gene is listed for this step.
6) New starting compound: Aminoimidazole ribotide <=> 4-Amino-2-methyl-5-(phosphooxymethyl)pyrimidine. Aminoimidazole ribotide + S-Adenosyl-L-methionine <=> 4-Amino-2-methyl-5-(phosphooxymethyl)pyrimidine + 5'-Deoxyadenosine + L-Methionine + Formate + CO (R03472, EC 4.1.99.17). Catalysed by phosphomethylpyrimidine synthase: thiC (PANA_0219).
7) 4-Amino-2-methyl-5-(phosphooxymethyl)pyrimidine <=> 4-Amino-5-hydroxymethyl-2-methylpyrimidine diphosphate. Reaction R04509 (thiD), as in step 3 of module M00899.
8) 4-Amino-5-hydroxymethyl-2-methylpyrimidine diphosphate + 2-(2-Carboxy-4-methylthiazol-5-yl)ethyl phosphate <=> Thiamin monophosphate. 4-Amino-5-hydroxymethyl-2-methylpyrimidine diphosphate + 2-(2-Carboxy-4-methylthiazol-5-yl)ethyl phosphate <=> Thiamin monophosphate + Diphosphate + CO2 (R10712, EC 2.5.1.3). Catalysed by thiamine-phosphate pyrophosphorylase: thiE.
9) Thiamin monophosphate <=> Thiamin diphosphate. ATP + Thiamin monophosphate <=> ADP + Thiamin diphosphate (R00617, EC 2.7.4.16). Catalysed by thiamine-monophosphate kinase: thiL (PANA_0972).

## Glyoxylate cycle (module M00012, partly present)
1) Acetyl-CoA + Oxaloacetate <=> Citrate. Reaction R00351 (gltA), as in step 1 of module M00009.
2) Citrate <=> cis-Aconitate. Reaction R01325 (acnA, acnB), as in step 2 of module M00009.
3) cis-Aconitate <=> Isocitrate. Reaction R01900 (acnA, acnB), as in step 2 of module M00009.
4) Isocitrate <=> Glyoxylate. Isocitrate <=> Succinate + Glyoxylate (R00479, EC 4.1.3.1). Catalysed by isocitrate/methylisocitrate lyase: aceA (PANA_0234).
5) Acetyl-CoA + Glyoxylate <=> (S)-Malate. (S)-Malate + CoA <=> Acetyl-CoA + H2O + Glyoxylate (R00472, EC 2.3.3.9). Catalysed by malate synthase: aceB (PANA_0233).
6) (S)-Malate <=> Oxaloacetate. Reaction R00342. No gene is listed for this step.

## Purine degradation, xanthine => urea (module M00546, partly present)
1) Xanthine <=> Urate. Reaction R02103 (yagR, yagS, xdh, yagT), as in step 7 of module M00958.
2) Urate <=> 5-Hydroxyisourate. Urate + NADH + H+ + Oxygen <=> 5-Hydroxyisourate + NAD+ + H2O (R09514, EC 1.14.13.113). Catalysed by FAD-dependent urate hydroxylase: aba2 (PANA_1960).
3) 5-Hydroxyisourate <=> 5-Hydroxy-2-oxo-4-ureido-2,5-dihydro-1H-imidazole-5-carboxylate. 5-Hydroxyisourate + H2O <=> 5-Hydroxy-2-oxo-4-ureido-2,5-dihydro-1H-imidazole-5-carboxylate (R06601, EC 3.5.2.17). Catalysed by 5-hydroxyisourate hydrolase: yedX (PANA_0867), yedX (PANA_1772).
4) 5-Hydroxy-2-oxo-4-ureido-2,5-dihydro-1H-imidazole-5-carboxylate <=> (S)-Allantoin. 5-Hydroxy-2-oxo-4-ureido-2,5-dihydro-1H-imidazole-5-carboxylate <=> (S)-Allantoin + CO2 (R06604, EC 4.1.1.97). Catalysed by 2-oxo-4-hydroxy-4-carboxy-5-ureidoimidazoline decarboxylase: PANA_0866.
5) (S)-Allantoin <=> Allantoate. (S)-Allantoin + H2O <=> Allantoate (R02425, EC 3.5.2.5). Catalysed by allantoinase: PANA_0842.
6) Allantoate <=> Urea. Reaction R02422. No gene is listed for this step.

## Methylcitrate cycle (module M00982, partly present)
1) Oxaloacetate + Propanoyl-CoA <=> 2-Methylcitrate. Reaction R00931. No gene is listed for this step.
2) 2-Methylcitrate <=> 2-Methyl-trans-aconitate. Reaction R11263. No gene is listed for this step.
3) 2-Methyl-trans-aconitate <=> (Z)-But-2-ene-1,2,3-tricarboxylate. Reaction R11264. No gene is listed for this step.
4) (Z)-But-2-ene-1,2,3-tricarboxylate <=> (2S,3R)-3-Hydroxybutane-1,2,3-tricarboxylate. (2S,3R)-3-Hydroxybutane-1,2,3-tricarboxylate <=> (Z)-But-2-ene-1,2,3-tricarboxylate + H2O (R04425, EC 4.2.1.99). Catalysed by aconitate hydratase 2 / 2-methylisocitrate dehydratase: acnB; aconitate hydratase A / 2-methylisocitrate dehydratase: acnA.
5) (2S,3R)-3-Hydroxybutane-1,2,3-tricarboxylate <=> Succinate. (2S,3R)-3-Hydroxybutane-1,2,3-tricarboxylate <=> Pyruvate + Succinate (R00409, EC 4.1.3.30). Catalysed by isocitrate/methylisocitrate lyase: aceA.
6) Succinate <=> Fumarate. Reaction R02164 (sdhA, sdhB, sdhC, sdhD), as in step 8 of module M00009.
7) Fumarate <=> (S)-Malate. Reaction R01082 (fumA, fumC), as in step 9 of module M00009.
8) (S)-Malate <=> Oxaloacetate. Reaction R00361 (mqo), as in step 10 of module M00009.

## Ascorbate degradation, ascorbate => D-xylulose-5P (module M00550, partly present)
1) Ascorbate <=> L-Ascorbate 6-phosphate. Protein N(pi)-phospho-L-histidine + Ascorbate <=> Protein histidine + L-Ascorbate 6-phosphate (R07671, EC 2.7.1.194). Catalysed by ascorbate PTS system EIIA or EIIAB component: ulaC (PANA_1865), sgcA (PANA_3225); ascorbate PTS system EIIB component: PANA_1861, PANA_3226; ascorbate PTS system EIIC component: sgaT (PANA_1862), sgaT (PANA_3228).
2) L-Ascorbate 6-phosphate <=> 3-Dehydro-L-gulonate 6-phosphate. Reaction R07677. No gene is listed for this step.
3) 3-Dehydro-L-gulonate 6-phosphate <=> L-Xylulose 5-phosphate. 3-Dehydro-L-gulonate 6-phosphate + H+ <=> L-Xylulose 5-phosphate + CO2 (R07125, EC 4.1.1.85). Catalysed by 3-dehydro-L-gulonate-6-phosphate decarboxylase: sgbH (PANA_0360).
4) L-Xylulose 5-phosphate <=> L-Ribulose 5-phosphate. L-Ribulose 5-phosphate <=> L-Xylulose 5-phosphate (R03244, EC 5.1.3.22). Catalysed by L-ribulose-5-phosphate 3-epimerase: sgbU (PANA_0359).
5) L-Ribulose 5-phosphate <=> D-Xylulose 5-phosphate (R05850, EC 5.1.3.4). Catalysed by L-ribulose-5-phosphate 4-epimerase: sgbE (PANA_0358), araD (PANA_2045).

## GABA (gamma-Aminobutyrate) shunt (module M00027, partly present)
1) L-Glutamate <=> 4-Aminobutanoate. Reaction R00261. No gene is listed for this step.
2) 4-Aminobutanoate <=> Succinate semialdehyde. 4-Aminobutanoate + 2-Oxoglutarate <=> Succinate semialdehyde + L-Glutamate (R01648, EC 2.6.1.19). Catalysed by 4-aminobutyrate aminotransferase: puuE (PANA_2648); 4-aminobutyrate aminotransferase / (S)-3-amino-2-methylpropionate transaminase / 5-aminovalerate transaminase: gabT (PANA_2404).
